Valine, Leucine, and Isoleucine Metabolism in Saccharomyces cerevisiae S288C
Subsystem of Model Exported from COBRA Toolbox (rangel10/tesis-repo), a genome-scale metabolic model of Saccharomyces cerevisiae S288C. It holds 19 reactions and 10 genes.

- 2-Oxobutanoate + H+ + Pyruvate → (S)-2-Aceto-2-hydroxybutanoate + CO2 in the mitochondrion. 2 aceto 2 hydroxybutanoate synthase  mitochondrial (EC 2.2.1.6), encoded by ILV6 and ILV2.
- (S)-2-Aceto-2-hydroxybutanoate + H+ + NADPH → (R)-2,3-Dihydroxy-3-methylpentanoate + NADP+ in the mitochondrion. Ketol acid reductoisomerase  2 Aceto 2 hydroxybutanoate   mitochondrial (EC 1.1.1.86), encoded by ILV5.
- (R)-2,3-Dihydroxy-3-methylpentanoate → (S)-3-Methyl-2-oxopentanoate + H2O in the mitochondrion. Dihydroxy acid dehydratase  2 3 dihydroxy 3 methylpentanoate   mitochondrial (EC 4.2.1.9), encoded by ILV3.
- 2-Oxoglutarate + L-Isoleucine ⇌ (S)-3-Methyl-2-oxopentanoate + L-Glutamate in the mitochondrion. Isoleucine transaminase  mitochondrial (EC 2.6.1.42), encoded by BAT1.
- 2-Oxoglutarate + L-Leucine ⇌ 4-Methyl-2-oxopentanoate + L-Glutamate in the mitochondrion. Leucine transaminase  mitochondrial (EC 2.6.1.42, 2.6.1.6, 2.6.1.67), encoded by BAT1.
- H+ + 2 Pyruvate → (S)-2-Acetolactate + CO2 in the mitochondrion. Acetolactate synthase  mitochondrial (EC 2.2.1.6), encoded by ILV6 and ILV2.
- (S)-2-Acetolactate + H+ + NADPH → (R)-2,3-Dihydroxy-3-methylbutanoate + NADP+ in the mitochondrion. Acetohydroxy acid isomeroreductase  mitochondrial (EC 1.1.1.383, 1.1.1.86), encoded by ILV5.
- (R)-2,3-Dihydroxy-3-methylbutanoate → 3-Methyl-2-oxobutanoate + H2O in the mitochondrion. Dihydroxy acid dehydratase  2 3 dihydroxy 3 methylbutanoate   mitochondrial (EC 4.2.1.9), encoded by ILV3.
- 3-Methyl-2-oxobutanoate + Acetyl-CoA + H2O → 3-Carboxy-3-hydroxy-4-methylpentanoate + CoA + H+ in the mitochondrion. 2 isopropylmalate synthase  mitochondrial (EC 2.3.3.13), encoded by LEU4.
- 2-Oxoglutarate + L-Isoleucine ⇌ (S)-3-Methyl-2-oxopentanoate + L-Glutamate in the cytoplasm. Isoleucine transaminase (EC 2.6.1.42), encoded by BAT2.
- 2-Oxoglutarate + L-Leucine ⇌ 4-Methyl-2-oxopentanoate + L-Glutamate in the cytoplasm. Leucine transaminase (EC 2.6.1.42, 2.6.1.6, 2.6.1.67), encoded by BAT2.
- 2-Oxoglutarate + L-Valine ⇌ 3-Methyl-2-oxobutanoate + L-Glutamate in the cytoplasm. Valine transaminase (EC 2.6.1.42, 2.6.1.6), encoded by BAT2.
- 3-Methyl-2-oxobutanoate + Acetyl-CoA + H2O → 3-Carboxy-3-hydroxy-4-methylpentanoate + CoA + H+ in the cytoplasm. 2-isopropylmalate synthase (EC 2.3.3.13), encoded by LEU9 or LEU4.
- 2-Isopropylmaleate + H2O ⇌ 3-Carboxy-3-hydroxy-4-methylpentanoate in the cytoplasm. 2-isopropylmalate hydratase (EC 4.2.1.33), encoded by LEU1.
- 3-Carboxy-2-hydroxy-4-methylpentanoate + NAD+ → 3-Carboxy-4-methyl-2-oxopentanoate + H+ + NADH in the cytoplasm. 3-isopropylmalate dehydrogenase (EC 1.1.1.85), encoded by LEU2.
- 3-Carboxy-4-methyl-2-oxopentanoate + H+ → 4-Methyl-2-oxopentanoate + CO2 in the cytoplasm. 2-Oxo-4-methyl-3-carboxypentanoate decarboxylation (EC 1.1.1.85), encoded by BAT2.
- 3-Carboxy-2-hydroxy-4-methylpentanoate ⇌ 2-Isopropylmaleate + H2O in the cytoplasm. 3-isopropylmalate dehydratase (EC 4.2.1.33), encoded by LEU1.
- 3-Carboxy-4-methyl-2-oxopentanoate + H+ → 4-Methyl-2-oxopentanoate + CO2 in the mitochondrion. 2 oxo 4 methyl 3 carboxypentanoate decarboxylation (EC 1.1.1.85), encoded by BAT1.
- 2-Oxoglutarate + L-Valine → 3-Methyl-2-oxobutanoate + L-Glutamate in the mitochondrion. Valine transaminase  mitochondiral (EC 2.6.1.42, 2.6.1.6), encoded by BAT1.

Genes: ILV6, ILV2, ILV3, BAT2, BAT1, LEU2, LEU1, LEU9, LEU4, ILV5